di-trans,poly-cis-undecaprenyl phosphate biosynthesis in an organism or community that the file does not name
Subsystem of SRR22360836_bin.1 (ParkinsonLab/Chicken_microbiome), a genome-scale metabolic model of an organism or community that the file does not name. It holds 9 reactions and 2 genes.

1. (2E,6E)-farnesyl-diphosphate:isopentenyl-diphosphate cistransferase (adding 8 isopentenyl units), EC 2.5.1.31
   7 Isopentenyldiphosphate + trans,trans,cis-Geranylgeranyl diphosphate -> 7 PPi + 7 H+ + Bactoprenyl diphosphate  (cytosol)
   Genes: k141_21334_7823_7134

2. Undecaprenyl-diphosphate phosphohydrolase, EC 3.6.1.27
   H2O + Bactoprenyl diphosphate -> Phosphate + 2 H+ + Undecaprenylphosphate  (cytosol)
   Genes: k141_113975_11588_12361

3. trans,trans,cis-geranylgeranyl-diphosphate:isopentenyl-diphosphate, EC 2.5.1.31
   H+ + Isopentenyldiphosphate + trans,trans,cis-Geranylgeranyl diphosphate -> PPi + ditrans,dicis-Pentaprenyl diphosphate  (cytosol)
   Genes: k141_21334_7823_7134

4. ditrans,dicis-pentaprenyl-diphosphate:isopentenyl-diphosphate, EC 2.5.1.31
   Isopentenyldiphosphate + ditrans,dicis-Pentaprenyl diphosphate -> PPi + H+ + ditrans,tricis-Hexaprenyl diphosphate  (cytosol)
   Genes: k141_21334_7823_7134

5. ditrans,tricis-hexaprenyl-diphosphate:isopentenyl-diphosphate, EC 2.5.1.31
   Isopentenyldiphosphate + ditrans,tricis-Hexaprenyl diphosphate -> PPi + H+ + ditrans,tetracis-Heptaprenyl diphosphate  (cytosol)
   Genes: k141_21334_7823_7134

6. ditrans,tetracis-heptaprenyl-diphosphate:isopentenyl-diphosphate, EC 2.5.1.31
   Isopentenyldiphosphate + ditrans,tetracis-Heptaprenyl diphosphate -> PPi + H+ + ditrans,pentacis-Octaprenyl diphosphate  (cytosol)
   Genes: k141_21334_7823_7134

7. ditrans,pentacis-octaprenyl-diphosphate:isopentenyl-diphosphate, EC 2.5.1.31
   Isopentenyldiphosphate + ditrans,pentacis-Octaprenyl diphosphate -> PPi + H+ + ditrans,hexacis-Nonaprenyl diphosphate  (cytosol)
   Genes: k141_21334_7823_7134

8. ditrans,hexacis-nonaprenyl-diphosphate:isopentenyl-diphosphate, EC 2.5.1.31
   Isopentenyldiphosphate + ditrans,hexacis-Nonaprenyl diphosphate -> PPi + 3 H+ + all trans Decaprenyl diphosphate  (cytosol)
   Genes: k141_21334_7823_7134

9. Di-trans-poly-cis-decaprenylcistransferase, EC 2.5.1.31
   Isopentenyldiphosphate + all trans Decaprenyl diphosphate -> PPi + H+ + Bactoprenyl diphosphate  (cytosol)
   Genes: k141_21334_7823_7134